Path2Models BMID000000141191: Phosphonate and phosphinate metabolism
Organism: Acidaminococcus fermentans (strain ATCC 25085 / DSM 20731 / VR4)
1 reaction and 1 gene.
The model assigns no subsystems; reactions are grouped by the KEGG pathway of their KEGG reaction, so a group may be only a fragment of its pathway. Arrows are two-way because the pipeline did not curate directions.

1. acetyl-CoA:demethylphosphinothricin N-acetyltransferase (MNXR18463_i), EC 2.3.1.-
   H(+) + CoA + N-acetyl demethylphosphinothricin ⇌ acetyl-CoA(4-) + demethyl-phosphinothricin  (intracellular)
   Genes: ACFER_RS08885
   KEGG R08871